AGORA2 Streptococcus agalactiae STIR CD 26: CoA synthesis
Organism: Streptococcus agalactiae STIR CD 26
10 reactions and 11 genes.

- 2-Dehydropantoate ⇌ 3-methyl-2-oxobutanoate + formaldehyde in the cytosol. 2 dehydropantoate formaldehyde lyase 3 methyl 2 oxobutanoate forming, encoded by SAG0130_RS117215.
- apoprotein + CoA → acyl carrier protein + H+ + adenosine 3,5-bismonophosphate(4-) in the cytosol. acyl-carrier protein synthase (EC 2.7.8.7), encoded by SAG0130_RS114475 or (WP_000448264.1 or SAG0130_RS114550).
- 2-Dehydropantoate + H+ + NADPH → NADP+ + (R)-Pantoate in the cytosol. 2-dehydropantoate 2-reductase (EC 1.1.1.169), encoded by 1154854.3.1927.peg.
- ATP + (R)-Pantothenate → D-4-Phosphopantothenate + ADP + H+ in the cytosol. Pantothenate Kinase (EC 2.7.1.33), encoded by 1154854.3.957_7.peg.
- D-4-Phosphopantothenate + ATP + L-cysteine → N-((R)-4-Phosphopantothenoyl)-L-cysteine + AMP + H+ + Diphosphate in the cytosol. Phosphopantothenate-Cysteine Ligase (EC 6.3.2.-, 6.3.2.5), encoded by SAG0130_RS112045.
- N-((R)-4-Phosphopantothenoyl)-L-cysteine + H+ → CO2 + Pantetheine 4-phosphate in the cytosol. Phosphopantothenoylcysteine Decarboxylase (EC 4.1.1.36), encoded by 1154854.3.1758.peg.
- ATP + H+ + Pantetheine 4-phosphate → Dephospho-CoA + Diphosphate in the cytosol. Phosphopantetheine Adenylyltransferase (Ec 2.7.7.3), encoded by 1154854.3.423_15.peg.
- ATP + Dephospho-CoA → ADP + CoA + H+ in the cytosol. Dephospho Coenzyme A Kinase (EC 2.7.1.24), encoded by 1154854.3.863_12.peg.
- ATP + pantetheine ⇌ ADP + H+ + Pantetheine 4-phosphate in the cytosol. ATP:Pantothenate 4-Phosphotransferase (EC 2.7.1.33), encoded by 1154854.3.957_7.peg.
- D-4-Phosphopantothenate + CTP + L-cysteine → N-((R)-4-Phosphopantothenoyl)-L-cysteine + CMP + H+ + Diphosphate in the cytosol. (R)-4-Phosphopantothenate:L-Cysteine Ligase Ec:6.3.2.5, encoded by 1154854.3.1757.peg.